Path2Models BMID000000142756: Reactions with no subsystem
Organism: Streptococcus suis D9
14 reactions and 20 genes.

1. succinate:acceptor oxidoreductase (MNXR56677_i), EC 1.3.99.1
   AH2 + fumarate(2-) <-> succinate(2-) + an oxidized electron acceptor  (intracellular)
   Genes: SSUD9_2152

2. R02508 (MNXR15065_i), EC 2.5.1.48
   H(+) + succinate(2-) + cystathionine <-> L-cysteine zwitterion + O-succinyl-L-homoserinate(1-)  (intracellular)
   Genes: SSUD9_1554

3. O3-acetyl-L-serine:thiosulfate 2-amino-2-carboxyethyltransferase (reducing, L-cysteine-forming) (MNXR15807_i), EC 2.5.1.47, 2.5.1.49, 4.2.99.8
   H(+) + thioredoxin + trioxidosulfanidosulfate(1-) + O-acetyl-L-serine zwitterion <-> thioredoxin disulfide + acetate + L-cysteine zwitterion + HSO(3)(-)  (intracellular)
   Genes: SSUD9_0454

4. citrate oxaloacetate-lyase (forming acetate from the pro-S carboxymethyl group of citrate) (MNXR1171_i), EC 4.1.3.6
   citrate <-> acetate + oxaloacetate  (intracellular)
   Genes: SSUD9_1362

5. Cystathionine L-homocysteine-lyase (deaminating) (MNXR14767_i), EC 4.4.1.8
   H2O + cystathionine <-> homocysteine zwitterion + NH4(+) + pyruvate  (intracellular)
   Genes: SSUD9_1553

6. 2-Acetolactate pyruvate-lyase (carboxylating) (MNXR56370_i), EC 2.2.1.6
   pyruvate + 2-Hydroxyethyl-ThPP <-> H(+) + 2-acetyllactate + Thiamine diphosphate  (intracellular)
   Genes: SSUD9_1913 or SSUD9_1914

7. pyruvate:NAD+ 2-oxidoreductase (CoA-acetylating) (MNXR4132_i), EC 1.2.1.-, 1.2.1.51, 1.2.4.1, 1.8.1.4, 2.3.1.12
   CoA + pyruvate + NAD(+) <-> NADH(2-) + CO(2) + acetyl-CoA(4-)  (intracellular)
   Genes: SSUD9_0205 or SSUD9_0881 or SSUD9_1863 or SSUD9_1864 or SSUD9_1865 or SSUD9_1866

8. Acetyl-CoA:carbon-dioxide ligase (ADP-forming) (MNXR48676_i), EC 6.4.1.2
   acetyl-CoA(4-) + Carboxybiotin-carboxyl-carrier protein <-> malonyl-CoA(5-) + Holo-[carboxylase]  (intracellular)
   Genes: SSUD9_1803 or SSUD9_1804 or SSUD9_1805 or SSUD9_1807

9. biotin-carboxyl-carrier-protein:carbon-dioxide ligase (ADP-forming) (MNXR48675_i), EC 6.3.4.14
   ATP + bicarbonate + Holo-[carboxylase] <-> Carboxybiotin-carboxyl-carrier protein + ADP + phosphate  (intracellular)
   Genes: SSUD9_1805 or SSUD9_1803 or SSUD9_1804 or SSUD9_1807

10. 2-Oxoglutarate dehydrogenase complex (MNXR595_i), EC 1.2.1.52, 1.2.4.2, 1.8.1.4, 2.3.1.61
   CoA + 2-oxoglutarate + NAD(+) <-> NADH(2-) + CO(2) + succinyl-CoA(5-)  (intracellular)
   Genes: SSUD9_1863

11. 2-oxoglutarate:[dihydrolipoyllysine-residue succinyltransferase]-lipoyllysine 2-oxidoreductase (decarboxylating, acceptor-succinylating) (MNXR48458_i), EC 1.2.4.2
   2 H(+) + 2-oxoglutarate + Enzyme N6-(lipoyl)lysine <-> CO(2) + [Dihydrolipoyllysine-residue succinyltransferase] S-succinyldihydrolipoyllysine  (intracellular)
   Genes: SSUD9_1863

12. citrate hydroxymutase (MNXR30608_i), EC 4.2.1.3
   isocitrate(3-) <-> citrate  (intracellular)
   Genes: SSUD9_1363

13. 3-isopropylmalate dehydratase (MNXR6217_i), EC 4.2.1.33
   (2S)-2-isopropylmalate(2-) <-> (2R,3S)-3-isopropylmalate(2-)  (intracellular)
   Genes: SSUD9_1964 or SSUD9_1963

14. BIOMASS_REACTION
   glycine + L-tyrosine zwitterion + L-aspartate(1-) + L-lysinium(1+) + L-threonine zwitterion + L-isoleucine zwitterion + L-leucine zwitterion + L-valine zwitterion + L-argininium(1+) + L-asparagine zwitterion + glutamate(1-) + L-glutamine zwitterion + L-proline + L-histidine zwitterion + L-alanine zwitterion + L-serine + L-cysteine zwitterion + L-methionine zwitterion + L-phenylalanine + L-tryptophan zwitterion + AMP + GMP(3-) + CMP + UMP(2-) + dAMP + dGMP(2-) + dCMP(2-) + dTMP + glycogen + ATP -> ADP + phosphate + biomass  (biomass)